Porphyrin metabolism in Homo sapiens
Subsystem of blankName (saracardoso/Metabolic_Models), a genome-scale metabolic model of Homo sapiens. It holds 18 reactions and 18 genes.

reaction | equation | compartment | EC | gene rule | PMID
MAR04657 | 2-amino-3-oxoadipate + H+ -> 5-aminolevulinate + CO2 | mitochondria | 2.3.1.37 | ALAS1 or ALAS2 or CPNE7 | 7592562 Closed in the default model.
MAR04744 | 2 5-aminolevulinate -> H+ + 2 H2O + porphobilinogen | cytosol | 4.2.1.24 | ALAD | 15144063, 2394940
MAR04746 | H2O + 4 porphobilinogen -> 4 H+ + hydroxymethylbilane + 4 NH3 | cytosol | 2.5.1.61 | HMBS | 1418238
MAR04748 | hydroxymethylbilane -> H2O + uroporphyrinogen III | cytosol | 4.2.1.75 | UROS | 3138984, 6466301, 7092213 Closed in the default model.
MAR04750 | 4 H+ + uroporphyrinogen III -> 4 CO2 + coproporphyrinogen III | cytosol | 4.1.1.37 | UROD | -
MAR04752 | coproporphyrinogen III + 2 H+ + O2 -> 2 CO2 + 2 H2O + protoporphyrinogen IX | cytosol | 1.3.3.3 | CPOX | 11248690, 16176984, 16239244
MAR04757 | 3 O2 + protoporphyrinogen IX -> 3 H2O2 + protoporphyrin | cytosol | 1.3.3.4 | PPOX | -
MAR04770 | coproporphyrin III + 6 H+ <-> coproporphyrinogen III | cytosol | - | - | 11281297
MAR04769 | 6 H+ + uroporphyrin I <-> uroporphyrinogen III | cytosol | - | - | 11281297
MAR04771 | H2O + uroporphyrinogen I <-> hydroxymethylbilane | cytosol | - | - | -
MAR04755 | 3 O2 + protoporphyrinogen IX -> 3 H2O2 + protoporphyrin | mitochondria | 1.3.3.4 | PPOX | 14535846, 16621625, 9578577
MAR04758 | Fe2+ [mitochondria] + protoporphyrin [mitochondria] -> 2 H+ [cytosol] + heme [mitochondria] | several | 4.99.1.1 | FECH | 11175906, 11215517, 11853551, 11947230, 1624416, 182145, 2310748, 3196293, 3702737, 406931, 6425295, 7309736, 8818224, 9712849, 9808757
MAR04764 | biliverdin + H+ + NADH -> bilirubin + NAD+ | cytosol | 1.3.1.24 | BLVRB or BLVRA | -
MAR04772 | 4 H+ + uroporphyrinogen I -> 4 CO2 + coproporphyrinogen I | cytosol | 4.1.1.37 | UROD | 17360334
MAR04773 | coproporphyrin I + 6 H+ <-> coproporphyrinogen I | cytosol | - | - | 11281297
MAR08634 | biliverdin + H+ + NADPH -> bilirubin + NADP+ | cytosol | 1.5.1.30, 1.3.1.24 | BLVRB or BLVRA | -
MAR03991 | 4 Fe2+ + 4 H+ + O2 -> 4 Fe3+ + 2 H2O | extracellular | 1.16.3.1 | CP or HPS3 or FXN or FTH1 or FTMT | 16405854, 2154449, 9162052, 9722559
MAR06395 | ascorbate + 2 Fe3+ -> dehydroascorbic acid + 2 Fe2+ + 2 H+ | extracellular | 1.-.-.- | CYBRD1 | - Closed in the default model.

Genes: CP, HPS3, FXN, FTH1, FTMT, ALAS1, ALAS2, CPNE7, ALAD, HMBS, UROS, UROD, CPOX, PPOX, FECH, BLVRB, BLVRA, CYBRD1